Peptidoglycan biosynthesis in an organism or community that the file does not name
Subsystem of outputD (diCenzo-GC/Tn-Core), a genome-scale metabolic model of an organism or community that the file does not name. It holds 3 reactions and 3 genes.
The model file names no subsystems; reactions are grouped by the subsystem or pathway that their identifiers have in BiGG, VMH, KEGG or MetaCyc, so a group may be only a fragment of its pathway.

1. Undecaprenyl-diphosphate phosphohydrolase (rxn03901_c0), EC 3.6.1.27
   H2O + Bactoprenyl diphosphate => H+ + Phosphate + Undecaprenylphosphate  (cytosol)
   Genes: smc00408

2. UDPMurAc(oyl-L-Ala-D-gamma-Glu-L-Lys-D-Ala-D-Ala):undecaprenyl- (rxn03904_c0), EC 2.7.8.13
   UDP-N-acetylmuramoyl-L-alanyl-D-glutamyl-6-carboxy-L-lysyl-D-alanyl- D-alanine + Undecaprenylphosphate <=> UMP + Undecaprenyl-diphospho-N-acetylmuramoyl-L-alanyl-D-glutamyl-meso-2-6-diaminopimeloyl-D-alanyl-D-alanine  (cytosol)
   Genes: smc01863

3. UDP-N-acetylglucosamine-N-acetylmuramyl-(pentapeptide)pyrophosphoryl-undecaprenol N-acetylglucosamine transferase (rxn03408_c0), EC 2.4.1.227
   UDP-N-acetylglucosamine + Undecaprenyl-diphospho-N-acetylmuramoyl-L-alanyl-D-glutamyl-meso-2-6-diaminopimeloyl-D-alanyl-D-alanine <=> Undecaprenyl-diphospho-N-acetylmuramoyl--N-acetylglucosamine-L-ala-D-glu-meso-2-6-diaminopimeloyl-D-ala-D-ala + UDP  (cytosol)
   Genes: smc01866

Genes: smc00408, smc01866, smc01863